AGORA 1.03 Fusobacterium mortiferum ATCC 9817: Terpenoid backbone biosynthesis
Organism: Fusobacterium mortiferum ATCC 9817
13 reactions and 9 genes.

1. 1-deoxy-D-xylulose 5-phosphate synthase (DXPS), EC 2.2.1.7
   Glyceraldehyde 3-phosphate + H+ + pyruvate -> CO2 + 1-deoxy-D-xylulose 5-phosphate  (cytosol)
   Genes: 469616.3.peg.530

2. 1-deoxy-D-xylulose reductoisomerase, reversible (DXPRIr)
   1-deoxy-D-xylulose 5-phosphate + H+ + NADPH <-> 2-C-methyl-D-erythritol 4-phosphate + NADP+  (cytosol)
   Genes: 469616.3.peg.2414

3. 2-C-methyl-D-erythritol 4-phosphate cytidylyltransferase (MEPCT), EC 2.7.7.60
   2-C-methyl-D-erythritol 4-phosphate + CTP + H+ -> 4-(cytidine 5-diphospho)-2-C-methyl-D-erythritol + Diphosphate  (cytosol)
   Genes: 469616.3.peg.1198 or 469616.3.peg.2342

4. 4-(cytidine 5-diphospho)-2-C-methyl-D-erythritol kinase (CDPMEK), EC 2.7.1.148
   4-(cytidine 5-diphospho)-2-C-methyl-D-erythritol + ATP -> 2-phospho-4-(cytidine 5-diphospho)-2-C-methyl-D-erythritol + ADP + H+  (cytosol)
   Genes: 469616.3.peg.2455

5. 2-C-methyl-D-erythritol 2,4-cyclodiphosphate synthase (MECDPS), EC 4.6.1.12
   2-phospho-4-(cytidine 5-diphospho)-2-C-methyl-D-erythritol -> 2-C-methyl-D-erythritol 2,4-cyclodiphosphate + CMP  (cytosol)
   Genes: 469616.3.peg.362

6. 2C-methyl-D-erythritol 2,4 cyclodiphosphate dehydratase (MECDPDH2)
   2-C-methyl-D-erythritol 2,4-cyclodiphosphate + NADH -> 1-hydroxy-2-methyl-2-(E)-butenyl 4-diphosphate + H2O + NAD+  (cytosol)
   Genes: 469616.3.peg.466

7. 1-hydroxy-2-methyl-2-(E)-butenyl 4-diphosphate reductase (dmpp) (DMPPS), EC 1.17.1.2
   1-hydroxy-2-methyl-2-(E)-butenyl 4-diphosphate + H+ + NADH -> Dimethylallyl diphosphate + H2O + NAD+  (cytosol)
   Genes: 469616.3.peg.586

8. 4-hydroxy-3-methylbut-2-enyl diphosphate reductase (NADP), reversible (DMPPS2r)
   1-hydroxy-2-methyl-2-(E)-butenyl 4-diphosphate + H+ + NADPH <-> Dimethylallyl diphosphate + H2O + NADP+  (cytosol)
   Genes: 469616.3.peg.586

9. 1-hydroxy-2-methyl-2-(E)-butenyl 4-diphosphate reductase (ipdp) (IPDPS), EC 1.17.1.2
   1-hydroxy-2-methyl-2-(E)-butenyl 4-diphosphate + H+ + NADH -> H2O + Isopentenyl diphosphate + NAD+  (cytosol)
   Genes: 469616.3.peg.586

10. geranylgeranyltranstransferase (GGTT), EC 2.5.1.81
   2-trans,6-trans,10-trans-geranylgeranyl diphosphate(3-) + Isopentenyl diphosphate -> all-trans-Pentaprenyl diphosphate + Diphosphate  (cytosol)
   Genes: 469616.3.peg.2019

11. trans-pentaprenyltranstransferase (PPTT), EC 2.5.1.-
   Isopentenyl diphosphate + all-trans-Pentaprenyl diphosphate -> all-trans-Hexaprenyl diphosphate + Diphosphate  (cytosol)
   Genes: 469616.3.peg.2019

12. trans-hexaprenyltranstransferase (HEXTT), EC 2.5.1.-
   all-trans-Hexaprenyl diphosphate + Isopentenyl diphosphate -> all-trans-Heptaprenyl diphosphate + Diphosphate  (cytosol)
   Genes: 469616.3.peg.2019

13. isopentenyl-diphosphateNAD(P)+ oxidoreductase (IPDPS2)
   1-hydroxy-2-methyl-2-(E)-butenyl 4-diphosphate + H+ + NADPH -> H2O + Isopentenyl diphosphate + NADP+  (cytosol)
   Genes: 469616.3.peg.586